Folate metabolism in Lachnospiraceae bacterium 1 4 56FAA
Subsystem of AGORA2 Lachnospiraceae bacterium 1 4 56FAA, a genome-scale metabolic model of Lachnospiraceae bacterium 1 4 56FAA, version 2.01. It holds 18 reactions and 11 genes.
Reactions are grouped by the subsystem they have in other AGORA2 strains.

- 7,8-dihydroneopterin 3-triphosphate(4-) + 3 H2O → Dihydroneopterin + 2 H+ + 3 phosphate in the cytoplasm. alkaline phosphatase (Dihydroneopterin) (EC 3.1.3.1), encoded by HMPREF0988_RS11950 or HMPREF0988_RS07725.
- meso-2,6-Diaminoheptanedioate + H2O + NADP+ ⇌ H+ + L-2-Amino-6-oxopimelate + NADPH + Ammonium in the cytoplasm. Meso-diaminopimelate D-dehydrogenase (EC 1.4.1.16), encoded by HMPREF0988_RS10935.
- 2-Amino-4-hydroxy-6-hydroxymethyl-7,8-dihydropteridine + 4-Aminobenzoate → Dihydropteroate + H2O in the cytoplasm. dihydropteroate synthase (EC 2.5.1.15), encoded by HMPREF0988_RS07720.
- ATP + Dihydropteroate + L-glutamate → ADP + 7,8-Dihydrofolate + H+ + phosphate in the cytoplasm. dihydrofolate synthase (EC 6.3.2.12), encoded by HMPREF0988_RS07735 and HMPREF0988_RS07735.
- 7,8-Dihydrofolate + NADP+ ⇌ Folate + NADPH in the cytoplasm. dihydrofolate reductase (EC 1.5.1.3), encoded by HMPREF0988_RS12600.
- 7,8-Dihydrofolate + H+ + NADPH ⇌ NADP+ + 5,6,7,8-Tetrahydrofolate in the cytoplasm. Dihydrofolate Reductase (EC 1.5.1.3), encoded by HMPREF0988_RS12600.
- ATP + L-glutamate + 5,6,7,8-Tetrahydrofolate → ADP + H+ + phosphate + Tetrahydrofolyl-[Glu](2) in the cytoplasm. TetrahydrofolateL-glutamate gamma-ligase (ADP-forming) (EC 6.3.2.17), encoded by HMPREF0988_RS07735 and HMPREF0988_RS07735.
- ATP + Formate + 5,6,7,8-Tetrahydrofolate → 10-Formyltetrahydrofolate + ADP + phosphate in the cytoplasm. Formate-Tetrahydrofolate Ligase (EC 6.3.2.17), encoded by HMPREF0988_RS00970.
- 10-Formyltetrahydrofolate + ATP + 4 L-glutamate → 10-formyltetrahydrofolate-[Glu](5) + ADP + 3 H2O + H+ + phosphate in the cytoplasm. Folylpolyglutamate Synthetase (10Fthf) (EC 6.3.2.17), encoded by HMPREF0988_RS07735 and HMPREF0988_RS07735.
- H2O + 5,10-Methenyltetrahydrofolate ⇌ 10-Formyltetrahydrofolate + H+ in the cytoplasm. Methenyltetrahydrofolate Cyclohydrolase (EC 3.5.4.9), encoded by HMPREF0988_RS00970.
- 5-formyltetrahydrofolate(2-) + ATP → ADP + 5,10-Methenyltetrahydrofolate + phosphate in the cytoplasm. 5-Formethyltetrahydrofolate Cyclo-Ligase (EC 6.3.3.2), encoded by HMPREF0988_RS01105.
- 2-Amino-4-hydroxy-6-hydroxymethyl-7,8-dihydropteridine + ATP → 2-Amino-4-hydroxy-6-hydroxymethyl-7,8-dihydropteridine diphosphate + AMP + H+ in the cytoplasm. 2-amino-4-hydroxy-6-hydroxymethyldihydropteridine diphosphokinase (EC 2.7.6.3), encoded by HMPREF0988_RS07715.
- 2-Amino-4-hydroxy-6-hydroxymethyl-7,8-dihydropteridine diphosphate + 4-Aminobenzoate → Dihydropteroate + Diphosphate in the cytoplasm. dihydropteroate synthase (EC 2.5.1.15), encoded by HMPREF0988_RS07720.
- 5-Methyltetrahydrofolate + NADP+ ⇌ 2 H+ + 5,10-Methylenetetrahydrofolate + NADPH in the cytoplasm. methylenetetrahydrofolate reductase NADPH2 (EC 1.5.1.20), encoded by HMPREF0988_RS00205.
- GTP + H2O → Formamidopyrimidine nucleoside triphosphate in the cytoplasm. GTP 7, 8-8, 9-Dihydrolase (EC 3.5.4.16), encoded by HMPREF0988_RS07730.
- Formamidopyrimidine nucleoside triphosphate + H2O → 2,5-Diaminopyrimidine nucleoside triphosphate + Formate + H+ in the cytoplasm. Formamidopyrimidine Nucleoside Triphosphate 7, 8-8, 9-Dihydrolase (EC 3.5.4.16), encoded by HMPREF0988_RS07730.
- 2,5-Diaminopyrimidine nucleoside triphosphate → 2,5-Diamino-6-(5-triphosphoryl-3,4-trihydroxy-2-oxopentyl)- amino-4-oxopyrimidine in the cytoplasm. GTP 7, 8-8, 9-Dihydrolase (EC 3.5.4.16), encoded by HMPREF0988_RS07730.
- 7,8-dihydroneopterin 3-triphosphate(4-) + H2O → 2,5-Diamino-6-(5-triphosphoryl-3,4-trihydroxy-2-oxopentyl)- amino-4-oxopyrimidine in the cytoplasm. 2-Amino-4-Hydroxy-6- (Erythro-1, 2, 3-Trihydroxypropyl) Dihydropteridine Triphosphate 7, 8-8, 9-Dihydrolase (EC 3.5.4.16), encoded by HMPREF0988_RS07730.